Inositol phosphate metabolism in Streptococcus suis (strain 05ZYH33)
Subsystem of Path2Models BMID000000141625, a genome-scale metabolic model of Streptococcus suis (strain 05ZYH33). It holds 4 reactions and 3 genes.
The model assigns no subsystems; reactions are grouped by the KEGG pathway of their KEGG reaction, so a group may be only a fragment of its pathway. Arrows are two-way because the pipeline did not curate directions.

- glycerone phosphate <-> D-glyceraldehyde 3-phosphate in the intracellular. D-glyceraldehyde-3-phosphate aldose-ketose-isomerase (EC 5.3.1.1), encoded by SSU05_0531 or MetaCyc_GHI8_591_MONOMER. KEGG R01015.
- H2O + 1D-myo-inositol 3-phosphate(2-) <-> myo-inositol + phosphate in the intracellular. 1D-myo-Inositol 3-phosphate phosphohydrolase (EC 3.1.3.25), encoded by SSU05_1109. KEGG R01187.
- H2O + 1D-myo-inositol 4-phosphate(2-) <-> myo-inositol + phosphate in the intracellular. 1D-myo-Inositol 4-phosphate phosphohydrolase (EC 3.1.3.25), encoded by SSU05_1109. KEGG R01186.
- H2O + 1D-myo-inositol 1-phosphate(2-) <-> myo-inositol + phosphate in the intracellular. 1D-myo-Inositol 1-phosphate phosphohydrolase (EC 3.1.3.25), encoded by SSU05_1109. KEGG R01185.